A KEGG organism pathway
Organism: Mycobacterium tuberculosis RGTB423 (Prokaryotes > Bacteria > Actinomycetota > Mycobacterium)
Projected from a reference pathway through KEGG orthologs, so not all of it need apply to this organism.
Only part of this genome's gene assignments is listed here.

[Reactions]
* Geranylgeranyl diphosphate => Prephytoene diphosphate. 2 Geranylgeranyl diphosphate <=> Diphosphate + Prephytoene diphosphate (R02065, EC 2.5.1.32). Catalysed by 15-cis-phytoene synthase: MRGA423_21410.
* Prephytoene diphosphate => 15-cis-Phytoene. Prephytoene diphosphate <=> Diphosphate + 15-cis-Phytoene (R04218, EC 2.5.1.32). Catalysed by 15-cis-phytoene synthase: MRGA423_21410.
* Prephytoene diphosphate => 15-cis-Phytoene. Prephytoene diphosphate <=> all-trans-Phytoene + Diphosphate (R07270, EC 2.5.1.32). Catalysed by 15-cis-phytoene synthase: MRGA423_21410.

This pathway is Carotenoid biosynthesis - Mycobacterium tuberculosis RGTB423.
KEGG pathway mti00906
Class: Metabolism > Metabolism of terpenoids and polyketides
